Organism: Homo sapiens
Category: Metabolic

## Summary
A triglyceride (TG, triacylglycerol, TAG, or triacylglyceride) is an ester derived from glycerol and three fatty acids. Triglycerides are the main constituents of body fat in humans and other animals, as well as vegetable fat. They are also present in the blood to enable the bidirectional transference of adipose fat and blood glucose from the liver, and are a major component of human skin oils. (Wikipedia) De novo biosynthesis of triglycerides is also known as the phosphatidic acid pathway, and it is mainly associated with the liver and adipose tissue. All membrane-localized enzymes are coloured dark green in the image. First, dihydroxyacetone phosphate (or glycerone phosphate) from glycolysis is used by the cytosolic enzyme glycerol-3-phosphate dehydrogenase [NAD(+)] to synthesize sn-glycerol 3-phosphate. Second, the mitochondrial outer membrane enzyme glycerol-3-phosphate acyltransferase esterifies an acyl-group to the sn-1 position of sn-glycerol 3-phosphate to form 1-acyl-sn-glycerol 3-phosphate (lysophosphatidic acid or LPA). The next three steps are localized to the endoplasmic reticulum membrane. The enzyme 1-acyl-sn-glycerol-3-phosphate acyltransferase converts LPA into phosphatidic acid (1,2-diacyl-sn-glycerol 3-phosphate) by esterifying an acyl-group to the sn-2 position of the glycerol backbone. Next, magnesium-dependent phosphatidate phosphatase catalyzes the conversion of phosphatidic acid into diacylglycerol. Last, the enzyme diacylglycerol O-acyltransferase synthesizes triacylglycerol from diacylglycerol and a fatty acyl-CoA.

## Reactions and transport
1. NADH + Dihydroxyacetone phosphate + Hydrogen Ion => NAD + Glycerol 3-phosphate; enzyme: Glycerol-3-phosphate dehydrogenase [NAD(+)], cytoplasmic (GPD1)
2. Docosanoyl-CoA + Glycerol 3-phosphate => Coenzyme A + LPA(22:0/0:0); enzyme: Glycerol-3-phosphate acyltransferase 1, mitochondrial (GPAM)
3. Anteisoheneicosanoyl-CoA + LPA(22:0/0:0) => Coenzyme A + PA(22:0/a-21:0); enzyme: 1-acyl-sn-glycerol-3-phosphate acyltransferase alpha (AGPAT1)
4. Water + PA(22:0/a-21:0) => DG(22:0/a-21:0/0:0) + Phosphate; enzyme: Phosphatidate phosphatase LPIN1 (LPIN1)
5. DG(22:0/a-21:0/0:0) + Palmityl-CoA => Coenzyme A + TG(22:0/a-21:0/16:0); enzyme: Diacylglycerol O-acyltransferase 1 (DGAT1)

## Linked pathways
Glycolysis via Dihydroxyacetone phosphate

## Proteins
Glycerol-3-phosphate acyltransferase 1, mitochondrial (GPAM, Q9HCL2); Glycerol-3-phosphate dehydrogenase [NAD(+)], cytoplasmic (GPD1, P21695); 1-acyl-sn-glycerol-3-phosphate acyltransferase alpha (AGPAT1, Q99943); Diacylglycerol O-acyltransferase 1 (DGAT1, O75907); Phosphatidate phosphatase LPIN1 (LPIN1, Q14693)

## Metabolites
Anteisoheneicosanoyl-CoA; Coenzyme A; DG(22:0/a-21:0/0:0); Dihydroxyacetone phosphate; Docosanoyl-CoA; Glycerol 3-phosphate; Hydrogen Ion; LPA(22:0/0:0); NAD; NADH; PA(22:0/a-21:0); Palmityl-CoA; Phosphate; TG(22:0/a-21:0/16:0); Water

## References
PMID 18238778, PMID 21873652, PMID 16214399, PMID 8944226, PMID 24549054, PMID 7772607, PMID 14702039, PMID 17974005

Pathway: De Novo Triacylglycerol Biosynthesis TG(22:0/a-21:0/16:0) (SMP0036426, PW037328)